One subsystem of AGORA 1.03 Clostridium spiroforme DSM 1552, a genome-scale metabolic model of Clostridium spiroforme DSM 1552: 10 reactions and 18 genes.

1. Hexosaminidase, EC 3.2.1.52
   N,N-diacetylchitobiose + H2O <=> 2 N-acetyl-D-glucosamine  (cytosol)
   Genes: (428126.7.peg.110 and 428126.7.peg.632) or (428126.7.peg.1502 and 428126.7.peg.1503) or 428126.7.peg.1806 or 428126.7.peg.1927 or 428126.7.peg.2021 or 428126.7.peg.436

2. N-acetylmannosamine 6-phosphate epimerase, EC 5.1.3.9
   N-acetyl-D-mannosamine 6-phosphate(2-) <=> N-acetyl-D-glucosamine 6-phosphate(2-)  (cytosol)
   Genes: 428126.7.peg.2087

3. N-Acetylglucosamine-6-Phosphate Deacetylase, EC 3.5.1.25
   N-acetyl-D-glucosamine 6-phosphate(2-) + H2O => acetate + D-Glucosamine 6-phosphate  (cytosol)
   Genes: 428126.7.peg.726

4. Glucosamine-6-Phosphate Deaminase, EC 3.5.99.6
   D-Glucosamine 6-phosphate + H2O => D-Fructose 6-phosphate + Ammonium  (cytosol)
   Genes: 428126.7.peg.1540

5. Glutamine-Fructose-6-Phosphate Transaminase, EC 2.6.1.16
   D-Fructose 6-phosphate + L-glutamine => D-Glucosamine 6-phosphate + L-glutamate(1-)  (cytosol)
   Genes: 428126.7.peg.403

6. UDP-N-Acetylglucosamine Diphosphorylase, EC 2.7.7.23
   N-Acetyl-D-glucosamine 1-phosphate + H+ + UTP => Diphosphate + UDP-N-acetyl-alpha-D-glucosamine(2-)  (cytosol)
   Genes: 428126.7.peg.2074

7. UDP-N-acetylglucosamine 2-epimerase, EC 5.1.3.14
   UDP-N-acetyl-alpha-D-glucosamine(2-) <=> UDP-N-acetyl-D-mannosamine  (cytosol)
   Genes: 428126.7.peg.119 or 428126.7.peg.1771 or 428126.7.peg.598

8. UDP-N-acetyl-D-glucosamine 2-epimerase (Hydrolysis), EC 3.2.1.183, 5.1.3.14, 5.1.3.7
   H2O + UDP-N-acetyl-alpha-D-glucosamine(2-) <=> N-acetyl-D-mannosamine + H+ + UDP  (cytosol)
   Genes: 428126.7.peg.119 or 428126.7.peg.1771 or 428126.7.peg.598

9. UDP-N-Acetylglucosamine 4-Epimerase, EC 5.1.3.2, 5.1.3.7
   UDP-N-acetyl-alpha-D-glucosamine(2-) <=> UDP-N-acetyl-D-galactosamine(2-)  (cytosol)
   Genes: 428126.7.peg.838

10. UDP-N-acetylglucosamine 1-carboxyvinyltransferase (EC 2.5.1.7)
   Phosphoenolpyruvate + UDP-N-acetyl-alpha-D-glucosamine(2-) <=> phosphate + UDP-N-acetyl-3-O-(1-carboxyvinyl)-D-glucosamine  (cytosol)
   Genes: 428126.7.peg.2028

Subsystem: Aminosugar metabolism